irreversible_cochliobolus_maize_leaf_community (niazchebuet/mazie_CH): Purine metabolism (part 11 of 18)
Organism: an organism or community that the file does not name
378 reactions and 425 genes.
The model file names no subsystems; reactions are grouped by the subsystem or pathway that their identifiers have in BiGG, VMH, KEGG or MetaCyc, so a group may be only a fragment of its pathway.

reaction | equation | compartment | EC | gene rule | PMID
R00086[w]: ATP phosphohydrolase | H+ [compartment w] + H2O [compartment w] + ATP [compartment w] → H+ [d] + Orthophosphate [compartment w] + ADP [compartment w] | several | - | GRMZM2G027860 or GRMZM2G135236 or GRMZM2G027860 or GRMZM2G177107 or GRMZM2G027860 or GRMZM2G037335 or GRMZM2G027860 or GRMZM2G006894 or GRMZM2G027860 or GRMZM2G019404 or GRMZM2G027860 or GRMZM2G035520 or GRMZM2G027860 or GRMZM2G104325 or GRMZM2G027860 or GRMZM2G329636 or GRMZM2G027860 or GRMZM2G017305 or GRMZM2G027860 or AC220999.3_FG006 or GRMZM2G135236 or GRMZM2G177107 or GRMZM2G135236 or GRMZM2G037335 or GRMZM2G135236 or GRMZM2G006894 or GRMZM2G135236 or GRMZM2G019404 or GRMZM2G135236 or GRMZM2G035520 or GRMZM2G135236 or GRMZM2G104325 or GRMZM2G135236 or GRMZM2G329636 or GRMZM2G135236 or GRMZM2G017305 or GRMZM2G135236 or AC220999.3_FG006 or GRMZM2G177107 or GRMZM2G037335 or GRMZM2G177107 or GRMZM2G006894 or GRMZM2G177107 or GRMZM2G019404 or GRMZM2G177107 or GRMZM2G035520 or GRMZM2G177107 or GRMZM2G104325 or GRMZM2G177107 or GRMZM2G329636 or GRMZM2G177107 or GRMZM2G017305 or GRMZM2G177107 or AC220999.3_FG006 or GRMZM2G037335 or GRMZM2G006894 or GRMZM2G037335 or GRMZM2G019404 or GRMZM2G037335 or GRMZM2G035520 or GRMZM2G037335 or GRMZM2G104325 or GRMZM2G037335 or GRMZM2G329636 or GRMZM2G037335 or GRMZM2G017305 or GRMZM2G037335 or AC220999.3_FG006 or GRMZM2G006894 or GRMZM2G019404 or GRMZM2G006894 or GRMZM2G035520 or GRMZM2G006894 or GRMZM2G104325 or GRMZM2G006894 or GRMZM2G329636 or GRMZM2G006894 or GRMZM2G017305 or GRMZM2G006894 or AC220999.3_FG006 or GRMZM2G019404 or GRMZM2G035520 or GRMZM2G019404 or GRMZM2G104325 or GRMZM2G019404 or GRMZM2G329636 or GRMZM2G019404 or GRMZM2G017305 or GRMZM2G019404 or AC220999.3_FG006 or GRMZM2G035520 or GRMZM2G104325 or GRMZM2G035520 or GRMZM2G329636 or GRMZM2G035520 or GRMZM2G017305 or GRMZM2G035520 or AC220999.3_FG006 or GRMZM2G104325 or GRMZM2G329636 or GRMZM2G104325 or GRMZM2G017305 or GRMZM2G104325 or AC220999.3_FG006 or GRMZM2G329636 or GRMZM2G017305 or GRMZM2G329636 or AC220999.3_FG006 or GRMZM2G017305 or AC220999.3_FG006 or GRMZM2G145599 or GRMZM2G116858 or GRMZM2G073401 or GRMZM2G035063 or GRMZM2G073401 or GRMZM2G410812 or GRMZM2G035063 or GRMZM2G410812 or GRMZM2G027995 or (GRMZM2G038126 and GRMZM2G090904) or GRMZM5G836471 or GRMZM2G008622 or GRMZM2G006894 or GRMZM2G085236 or GRMZM2G148492 or GRMZM2G413774 or GRMZM2G149994 or GRMZM2G111462 or GRMZM2G125424 or GRMZM2G123922 or GRMZM2G455476 or GRMZM2G319138 or GRMZM5G845163 or GRMZM2G333183 or GRMZM2G165757 or GRMZM2G357034 or cip1 or GRMZM5G825266 or GRMZM2G081541 or GRMZM2G014282 or GRMZM2G012465 or GRMZM2G063060 or GRMZM2G361256 or GRMZM5G891159 or GRMZM2G131785 or GRMZM2G006178 or GRMZM2G162968 or GRMZM2G320206 or GRMZM2G131309 or GRMZM2G074037 or GRMZM2G076526 or GRMZM2G366146 or GRMZM2G036826 or GRMZM2G166889 or GRMZM2G113203 or GRMZM2G475360 or mrpa3 or GRMZM2G081573 or GRMZM5G874756 or GRMZM2G111511 or GRMZM2G143756 or GRMZM2G014089 or GRMZM2G004040 or GRMZM2G361066 or GRMZM2G400533 or GRMZM5G892675 or GRMZM2G096764 or GRMZM2G060045 or GRMZM2G474658 or GRMZM2G163658 or GRMZM2G157564 or GRMZM2G060824 or GRMZM2G451483 or GRMZM2G155746 or GRMZM2G082385 or GRMZM5G843537 or GRMZM2G153961 or GRMZM2G327032 or GRMZM2G142870 or GRMZM2G058491 or IDP88 or GRMZM2G119345 or GRMZM2G085111 or GRMZM2G113056 or GRMZM2G415529 or lon1 or GRMZM2G040079 or GRMZM2G096952 or GRMZM5G832772 or GRMZM2G355523 or GRMZM2G479906 or GRMZM2G334162 or GRMZM2G319125 or GRMZM5G868168 or GRMZM2G077361 or GRMZM5G817964 or mha1 or GRMZM2G018074 or hsp101 or GRMZM2G405052 or GRMZM2G036940 or AC188710.4_FGP006 or GRMZM2G032505 or GRMZM2G534116 or GRMZM2G029506 or GRMZM2G310144 or AC209050.3_FGP001 or GRMZM2G075584 or GRMZM2G126361 or GRMZM2G134749 or GRMZM2G453388 or GRMZM2G099619 or GRMZM2G013890 or GRMZM2G064603 or GRMZM2G027282 or GRMZM2G135291 or GRMZM2G072865 or GRMZM5G843192 or GRMZM2G172230 or GRMZM2G049021 or GRMZM2G060561 or GRMZM2G158136 or GRMZM2G432480 or GRMZM2G042758 or AC233949.1_FGP004 or GRMZM2G177314 or GRMZM2G072071 or GRMZM2G146034 or GRMZM2G003411 or GRMZM2G343139 or GRMZM2G046024 or GRMZM2G451792 or GRMZM2G075336 or GRMZM2G004748 or GRMZM2G163193 or GRMZM2G103186 or GRMZM2G091478 or GRMZM2G341058 or GRMZM2G031954 or GRMZM2G441722 or GRMZM2G139894 or GRMZM2G315264 or GRMZM2G421495 or GRMZM2G126453 or GRMZM2G308860 or GRMZM2G086730 or GRMZM2G066101 or GRMZM2G094490 or GRMZM2G143139 or GRMZM5G874955 or GRMZM2G463032 or GRMZM2G156069 or GRMZM2G349243 or AC233882.1_FGP003 or GRMZM5G833207 or GRMZM2G035276 or GRMZM2G025860 or GRMZM2G000614 or GRMZM2G049877 or GRMZM2G006452 or GRMZM2G432390 or GRMZM2G375807 or GRMZM2G074241 or GRMZM2G049351 or GRMZM5G874082 or GRMZM2G009464 or GRMZM2G035520 or GRMZM2G119894 or GRMZM2G118243 or GRMZM2G159307 or GRMZM2G018607 or GRMZM2G144821 or GRMZM2G052403 or GRMZM2G105570 or GRMZM2G116634 or GRMZM2G387383 or GRMZM2G157621 or GRMZM2G109527 or GRMZM2G167658 or GRMZM2G365957 or GRMZM2G001084 or GRMZM2G149567 or GRMZM2G388539 or GRMZM2G479018 or GRMZM2G177812 or GRMZM2G032218 or GRMZM2G084181 or GRMZM2G407032 or GRMZM2G329222 or GRMZM2G461593 or GRMZM5G851215 or GRMZM2G072850 or mha2 or GRMZM2G391815 or GRMZM2G135199 or GRMZM2G036765 or GRMZM2G430675 or GRMZM5G870629 or GRMZM2G142249 or GRMZM2G315375 or GRMZM2G416069 or GRMZM2G477872 or AC234203.1_FGP004 or GRMZM2G099542 or GRMZM2G143625 or GRMZM2G130121 or GRMZM2G042074 or GRMZM2G109121 or GRMZM2G320325 or GRMZM2G032936 or GRMZM2G054332 or GRMZM2G401769 or GRMZM5G813886 or GRMZM2G703490 or lpa1 or GRMZM2G008122 or GRMZM2G455557 or GRMZM2G148374 or GRMZM2G172183 or GRMZM2G068259 or GRMZM5G862663 or GRMZM2G157018 or GRMZM5G862663 or GRMZM5G825759 or GRMZM5G862663 or GRMZM2G000223 or GRMZM5G862663 or AC199911.5_FGP001 or GRMZM5G862663 or GRMZM2G398062 or GRMZM5G862663 or GRMZM2G059117 or GRMZM5G862663 or GRMZM2G078468 or GRMZM5G862663 or GRMZM2G326945 or GRMZM5G862663 or GRMZM2G008232 or GRMZM5G862663 or GRMZM2G158131 or GRMZM5G862663 or GRMZM2G158766 or GRMZM5G862663 or GRMZM2G063271 or GRMZM5G862663 or GRMZM2G319074 or GRMZM5G862663 or atpI or GRMZM5G862663 or atpB or GRMZM5G862663 or atp4 or GRMZM5G862663 or GRMZM2G036685 or GRMZM5G862663 or GRMZM2G079777 or GRMZM5G862663 or GRMZM2G305757 or GRMZM5G862663 or GRMZM2G359735 or GRMZM5G862663 or vpp1 or GRMZM5G862663 or GRMZM2G066111 or GRMZM5G862663 or atpH or GRMZM5G862663 or GRMZM2G109418 or GRMZM5G862663 or GRMZM2G470035 or GRMZM5G862663 or GRMZM2G094497 or GRMZM5G862663 or sal1 or GRMZM5G862663 or GRMZM2G080423 or GRMZM5G862663 or GRMZM2G321725 or GRMZM5G862663 or GRMZM2G048375 or GRMZM5G862663 or GRMZM2G391833 or GRMZM5G862663 or GRMZM2G021331 or GRMZM5G862663 or GRMZM2G150367 or GRMZM5G862663 or GRMZM2G372709 or GRMZM5G862663 or AC194341.4_FGP002 or GRMZM5G862663 or GRMZM2G157758 or GRMZM5G862663 or GRMZM5G867882 or GRMZM5G862663 or GRMZM2G030167 or GRMZM5G862663 or GRMZM2G070807 or GRMZM5G862663 or GRMZM5G898887 or GRMZM5G862663 or GRMZM2G354621 or GRMZM5G862663 or GRMZM2G354615 or GRMZM5G862663 or GRMZM2G138220 or GRMZM5G862663 or GRMZM2G048907 or GRMZM5G862663 or GRMZM2G019999 or GRMZM5G862663 or GRMZM5G893252 or GRMZM5G862663 or atp6 or GRMZM5G862663 or GRMZM2G332102 or GRMZM5G862663 or GRMZM2G701024 or GRMZM5G862663 or GRMZM2G181151 or GRMZM5G862663 or GRMZM2G701207 or GRMZM5G862663 or GRMZM2G062854 or GRMZM5G862663 or GRMZM2G401040 or GRMZM5G862663 or GRMZM2G128877 or GRMZM5G862663 or GRMZM2G391831 or GRMZM5G862663 or GRMZM2G364172 or GRMZM5G862663 or GRMZM2G118558 or GRMZM5G862663 or GRMZM2G156068 or GRMZM5G862663 or GRMZM2G042380 or GRMZM5G862663 or GRMZM2G025171 or GRMZM5G862663 or GRMZM2G114052 or GRMZM5G862663 or GRMZM2G421857 or GRMZM5G862663 or GRMZM2G470307 or GRMZM5G862663 or GRMZM2G078839 or GRMZM5G862663 or GRMZM2G028774 or GRMZM5G862663 or GRMZM2G016068 or GRMZM5G862663 or GRMZM2G069229 or GRMZM5G862663 or GRMZM2G041275 or GRMZM5G862663 or GRMZM2G070360 or GRMZM5G862663 or GRMZM2G052088 or GRMZM5G862663 or GRMZM2G042078 or GRMZM5G862663 or GRMZM2G143234 or GRMZM5G862663 or GRMZM2G143128 or GRMZM5G862663 or GRMZM2G011980 or GRMZM5G862663 or GRMZM2G449987 or GRMZM5G862663 or GRMZM2G021635 or GRMZM5G862663 or GRMZM2G154344 or GRMZM5G862663 or GRMZM2G100872 or GRMZM5G862663 or GRMZM2G015844 or GRMZM5G862663 or GRMZM2G171628 or GRMZM5G862663 or GRMZM2G336839 or GRMZM5G862663 or GRMZM2G429727 or GRMZM5G862663 or GRMZM2G163233 or GRMZM5G862663 or GRMZM2G146292 or GRMZM5G862663 or GRMZM2G331417 or GRMZM5G862663 or GRMZM2G367206 or GRMZM5G862663 or GRMZM2G319022 or GRMZM5G862663 or GRMZM2G069458 or GRMZM5G862663 or GRMZM2G009638 or GRMZM5G862663 or GRMZM2G086869 or GRMZM5G862663 or GRMZM2G045550 or GRMZM5G862663 or GRMZM2G041456 or GRMZM5G862663 or GRMZM2G475897 or GRMZM5G862663 or ndhK or GRMZM5G862663 or GRMZM2G448389 or GRMZM5G862663 or GRMZM2G093855 or GRMZM5G862663 or GRMZM2G131575 or GRMZM2G157018 or GRMZM5G825759 or GRMZM2G157018 or GRMZM2G000223 or GRMZM2G157018 or AC199911.5_FGP001 or GRMZM2G157018 or GRMZM2G398062 or GRMZM2G157018 or GRMZM2G059117 or GRMZM2G157018 or GRMZM2G078468 or GRMZM2G157018 or GRMZM2G326945 or GRMZM2G157018 or GRMZM2G008232 or GRMZM2G157018 or GRMZM2G158131 or GRMZM2G157018 or GRMZM2G158766 or GRMZM2G157018 or GRMZM2G063271 or GRMZM2G157018 or GRMZM2G319074 or GRMZM2G157018 or atpI or GRMZM2G157018 or atpB or GRMZM2G157018 or atp4 or GRMZM2G157018 or GRMZM2G036685 or GRMZM2G157018 or GRMZM2G079777 or GRMZM2G157018 or GRMZM2G305757 or GRMZM2G157018 or GRMZM2G359735 or GRMZM2G157018 or vpp1 or GRMZM2G157018 or GRMZM2G066111 or GRMZM2G157018 or atpH or GRMZM2G157018 or GRMZM2G109418 or GRMZM2G157018 or GRMZM2G470035 or GRMZM2G157018 or GRMZM2G094497 or GRMZM2G157018 or sal1 or GRMZM2G157018 or GRMZM2G080423 or GRMZM2G157018 or GRMZM2G321725 or GRMZM2G157018 or GRMZM2G048375 or GRMZM2G157018 or GRMZM2G391833 or GRMZM2G157018 or GRMZM2G021331 or GRMZM2G157018 or GRMZM2G150367 or GRMZM2G157018 or GRMZM2G372709 or GRMZM2G157018 or AC194341.4_FGP002 or GRMZM2G157018 or GRMZM2G157758 or GRMZM2G157018 or GRMZM5G867882 or GRMZM2G157018 or GRMZM2G030167 or GRMZM2G157018 or GRMZM2G070807 or GRMZM2G157018 or GRMZM5G898887 or GRMZM2G157018 or GRMZM2G354621 or GRMZM2G157018 or GRMZM2G354615 or GRMZM2G157018 or GRMZM2G138220 or GRMZM2G157018 or GRMZM2G048907 or GRMZM2G157018 or GRMZM2G019999 or GRMZM2G157018 or GRMZM5G893252 or GRMZM2G157018 or atp6 or GRMZM2G157018 or GRMZM2G332102 or GRMZM2G157018 or GRMZM2G701024 or GRMZM2G157018 or GRMZM2G181151 or GRMZM2G157018 or GRMZM2G701207 or GRMZM2G157018 or GRMZM2G062854 or GRMZM2G157018 or GRMZM2G401040 or GRMZM2G157018 or GRMZM2G128877 or GRMZM2G157018 or GRMZM2G391831 or GRMZM2G157018 or GRMZM2G364172 or GRMZM2G157018 or GRMZM2G118558 or GRMZM2G157018 or GRMZM2G156068 or GRMZM2G157018 or GRMZM2G042380 or GRMZM2G157018 or GRMZM2G025171 or GRMZM2G157018 or GRMZM2G114052 or GRMZM2G157018 or GRMZM2G421857 or GRMZM2G157018 or GRMZM2G470307 or GRMZM2G157018 or GRMZM2G078839 or GRMZM2G157018 or GRMZM2G028774 or GRMZM2G157018 or GRMZM2G016068 or GRMZM2G157018 or GRMZM2G069229 or GRMZM2G157018 or GRMZM2G041275 or GRMZM2G157018 or GRMZM2G070360 or GRMZM2G157018 or GRMZM2G052088 or GRMZM2G157018 or GRMZM2G042078 or GRMZM2G157018 or GRMZM2G143234 or GRMZM2G157018 or GRMZM2G143128 or GRMZM2G157018 or GRMZM2G011980 or GRMZM2G157018 or GRMZM2G449987 or GRMZM2G157018 or GRMZM2G021635 or GRMZM2G157018 or GRMZM2G154344 or GRMZM2G157018 or GRMZM2G100872 or GRMZM2G157018 or GRMZM2G015844 or GRMZM2G157018 or GRMZM2G171628 or GRMZM2G157018 or GRMZM2G336839 or GRMZM2G157018 or GRMZM2G429727 or GRMZM2G157018 or GRMZM2G163233 or GRMZM2G157018 or GRMZM2G146292 or GRMZM2G157018 or GRMZM2G331417 or GRMZM2G157018 or GRMZM2G367206 or GRMZM2G157018 or GRMZM2G319022 or GRMZM2G157018 or GRMZM2G069458 or GRMZM2G157018 or GRMZM2G009638 or GRMZM2G157018 or GRMZM2G086869 or GRMZM2G157018 or GRMZM2G045550 or GRMZM2G157018 or GRMZM2G041456 or GRMZM2G157018 or GRMZM2G475897 or GRMZM2G157018 or ndhK or GRMZM2G157018 or GRMZM2G448389 or GRMZM2G157018 or GRMZM2G093855 or GRMZM2G157018 or GRMZM2G131575 or GRMZM5G825759 or GRMZM2G000223 or GRMZM5G825759 or AC199911.5_FGP001 or GRMZM5G825759 or GRMZM2G398062 or GRMZM5G825759 or GRMZM2G059117 or GRMZM5G825759 or GRMZM2G078468 or GRMZM5G825759 or GRMZM2G326945 or GRMZM5G825759 or GRMZM2G008232 or GRMZM5G825759 or GRMZM2G158131 or GRMZM5G825759 or GRMZM2G158766 or GRMZM5G825759 or GRMZM2G063271 or GRMZM5G825759 or GRMZM2G319074 or GRMZM5G825759 or atpI or GRMZM5G825759 or atpB or GRMZM5G825759 or atp4 or GRMZM5G825759 or GRMZM2G036685 or GRMZM5G825759 or GRMZM2G079777 or GRMZM5G825759 or GRMZM2G305757 or GRMZM5G825759 or GRMZM2G359735 or GRMZM5G825759 or vpp1 or GRMZM5G825759 or GRMZM2G066111 or GRMZM5G825759 or atpH or GRMZM5G825759 or GRMZM2G109418 or GRMZM5G825759 or GRMZM2G470035 or GRMZM5G825759 or GRMZM2G094497 or GRMZM5G825759 or sal1 or GRMZM5G825759 or GRMZM2G080423 or GRMZM5G825759 or GRMZM2G321725 or GRMZM5G825759 or GRMZM2G048375 or GRMZM5G825759 or GRMZM2G391833 or GRMZM5G825759 or GRMZM2G021331 or GRMZM5G825759 or GRMZM2G150367 or GRMZM5G825759 or GRMZM2G372709 or GRMZM5G825759 or AC194341.4_FGP002 or GRMZM5G825759 or GRMZM2G157758 or GRMZM5G825759 or GRMZM5G867882 or GRMZM5G825759 or GRMZM2G030167 or GRMZM5G825759 or GRMZM2G070807 or GRMZM5G825759 or GRMZM5G898887 or GRMZM5G825759 or GRMZM2G354621 or GRMZM5G825759 or GRMZM2G354615 or GRMZM5G825759 or GRMZM2G138220 or GRMZM5G825759 or GRMZM2G048907 or GRMZM5G825759 or GRMZM2G019999 or GRMZM5G825759 or GRMZM5G893252 or GRMZM5G825759 or atp6 or GRMZM5G825759 or GRMZM2G332102 or GRMZM5G825759 or GRMZM2G701024 or GRMZM5G825759 or GRMZM2G181151 or GRMZM5G825759 or GRMZM2G701207 or GRMZM5G825759 or GRMZM2G062854 or GRMZM5G825759 or GRMZM2G401040 or GRMZM5G825759 or GRMZM2G128877 or GRMZM5G825759 or GRMZM2G391831 or GRMZM5G825759 or GRMZM2G364172 or GRMZM5G825759 or GRMZM2G118558 or GRMZM5G825759 or GRMZM2G156068 or GRMZM5G825759 or GRMZM2G042380 or GRMZM5G825759 or GRMZM2G025171 or GRMZM5G825759 or GRMZM2G114052 or GRMZM5G825759 or GRMZM2G421857 or GRMZM5G825759 or GRMZM2G470307 or GRMZM5G825759 or GRMZM2G078839 or GRMZM5G825759 or GRMZM2G028774 or GRMZM5G825759 or GRMZM2G016068 or GRMZM5G825759 or GRMZM2G069229 or GRMZM5G825759 or GRMZM2G041275 or GRMZM5G825759 or GRMZM2G070360 or GRMZM5G825759 or GRMZM2G052088 or GRMZM5G825759 or GRMZM2G042078 or GRMZM5G825759 or GRMZM2G143234 or GRMZM5G825759 or GRMZM2G143128 or GRMZM5G825759 or GRMZM2G011980 or GRMZM5G825759 or GRMZM2G449987 or GRMZM5G825759 or GRMZM2G021635 or GRMZM5G825759 or GRMZM2G154344 or GRMZM5G825759 or GRMZM2G100872 or GRMZM5G825759 or GRMZM2G015844 or GRMZM5G825759 or GRMZM2G171628 or GRMZM5G825759 or GRMZM2G336839 or GRMZM5G825759 or GRMZM2G429727 or GRMZM5G825759 or GRMZM2G163233 or GRMZM5G825759 or GRMZM2G146292 or GRMZM5G825759 or GRMZM2G331417 or GRMZM5G825759 or GRMZM2G367206 or GRMZM5G825759 or GRMZM2G319022 or GRMZM5G825759 or GRMZM2G069458 or GRMZM5G825759 or GRMZM2G009638 or GRMZM5G825759 or GRMZM2G086869 or GRMZM5G825759 or GRMZM2G045550 or GRMZM5G825759 or GRMZM2G041456 or GRMZM5G825759 or GRMZM2G475897 or GRMZM5G825759 or ndhK or GRMZM5G825759 or GRMZM2G448389 or GRMZM5G825759 or GRMZM2G093855 or GRMZM5G825759 or GRMZM2G131575 or GRMZM2G000223 or AC199911.5_FGP001 or GRMZM2G000223 or GRMZM2G398062 or GRMZM2G000223 or GRMZM2G059117 or GRMZM2G000223 or GRMZM2G078468 or GRMZM2G000223 or GRMZM2G326945 or GRMZM2G000223 or GRMZM2G008232 or GRMZM2G000223 or GRMZM2G158131 or GRMZM2G000223 or GRMZM2G158766 or GRMZM2G000223 or GRMZM2G063271 or GRMZM2G000223 or GRMZM2G319074 or GRMZM2G000223 or atpI or GRMZM2G000223 or atpB or GRMZM2G000223 or atp4 or GRMZM2G000223 or GRMZM2G036685 or GRMZM2G000223 or GRMZM2G079777 or GRMZM2G000223 or GRMZM2G305757 or GRMZM2G000223 or GRMZM2G359735 or GRMZM2G000223 or vpp1 or GRMZM2G000223 or GRMZM2G066111 or GRMZM2G000223 or atpH or GRMZM2G000223 or GRMZM2G109418 or GRMZM2G000223 or GRMZM2G470035 or GRMZM2G000223 or GRMZM2G094497 or GRMZM2G000223 or sal1 or GRMZM2G000223 or GRMZM2G080423 or GRMZM2G000223 or GRMZM2G321725 or GRMZM2G000223 or GRMZM2G048375 or GRMZM2G000223 or GRMZM2G391833 or GRMZM2G000223 or GRMZM2G021331 or GRMZM2G000223 or GRMZM2G150367 or GRMZM2G000223 or GRMZM2G372709 or GRMZM2G000223 or AC194341.4_FGP002 or GRMZM2G000223 or GRMZM2G157758 or GRMZM2G000223 or GRMZM5G867882 or GRMZM2G000223 or GRMZM2G030167 or GRMZM2G000223 or GRMZM2G070807 or GRMZM2G000223 or GRMZM5G898887 or GRMZM2G000223 or GRMZM2G354621 or GRMZM2G000223 or GRMZM2G354615 or GRMZM2G000223 or GRMZM2G138220 or GRMZM2G000223 or GRMZM2G048907 or GRMZM2G000223 or GRMZM2G019999 or GRMZM2G000223 or GRMZM5G893252 or GRMZM2G000223 or atp6 or GRMZM2G000223 or GRMZM2G332102 or GRMZM2G000223 or GRMZM2G701024 or GRMZM2G000223 or GRMZM2G181151 or GRMZM2G000223 or GRMZM2G701207 or GRMZM2G000223 or GRMZM2G062854 or GRMZM2G000223 or GRMZM2G401040 or GRMZM2G000223 or GRMZM2G128877 or GRMZM2G000223 or GRMZM2G391831 or GRMZM2G000223 or GRMZM2G364172 or GRMZM2G000223 or GRMZM2G118558 or GRMZM2G000223 or GRMZM2G156068 or GRMZM2G000223 or GRMZM2G042380 or GRMZM2G000223 or GRMZM2G025171 or GRMZM2G000223 or GRMZM2G114052 or GRMZM2G000223 or GRMZM2G421857 or GRMZM2G000223 or GRMZM2G470307 or GRMZM2G000223 or GRMZM2G078839 or GRMZM2G000223 or GRMZM2G028774 or GRMZM2G000223 or GRMZM2G016068 or GRMZM2G000223 or GRMZM2G069229 or GRMZM2G000223 or GRMZM2G041275 or GRMZM2G000223 or GRMZM2G070360 or GRMZM2G000223 or GRMZM2G052088 or GRMZM2G000223 or GRMZM2G042078 or GRMZM2G000223 or GRMZM2G143234 or GRMZM2G000223 or GRMZM2G143128 or GRMZM2G000223 or GRMZM2G011980 or GRMZM2G000223 or GRMZM2G449987 or GRMZM2G000223 or GRMZM2G021635 or GRMZM2G000223 or GRMZM2G154344 or GRMZM2G000223 or GRMZM2G100872 or GRMZM2G000223 or GRMZM2G015844 or GRMZM2G000223 or GRMZM2G171628 or GRMZM2G000223 or GRMZM2G336839 or GRMZM2G000223 or GRMZM2G429727 or GRMZM2G000223 or GRMZM2G163233 or GRMZM2G000223 or GRMZM2G146292 or GRMZM2G000223 or GRMZM2G331417 or GRMZM2G000223 or GRMZM2G367206 or GRMZM2G000223 or GRMZM2G319022 or GRMZM2G000223 or GRMZM2G069458 or GRMZM2G000223 or GRMZM2G009638 or GRMZM2G000223 or GRMZM2G086869 or GRMZM2G000223 or GRMZM2G045550 or GRMZM2G000223 or GRMZM2G041456 or GRMZM2G000223 or GRMZM2G475897 or GRMZM2G000223 or ndhK or GRMZM2G000223 or GRMZM2G448389 or GRMZM2G000223 or GRMZM2G093855 or GRMZM2G000223 or GRMZM2G131575 or AC199911.5_FGP001 or GRMZM2G398062 or AC199911.5_FGP001 or GRMZM2G059117 or AC199911.5_FGP001 or GRMZM2G078468 or AC199911.5_FGP001 or GRMZM2G326945 or AC199911.5_FGP001 or GRMZM2G008232 or AC199911.5_FGP001 or GRMZM2G158131 or AC199911.5_FGP001 or GRMZM2G158766 or AC199911.5_FGP001 or GRMZM2G063271 or AC199911.5_FGP001 or GRMZM2G319074 or AC199911.5_FGP001 or atpI or AC199911.5_FGP001 or atpB or AC199911.5_FGP001 or atp4 or AC199911.5_FGP001 or GRMZM2G036685 or AC199911.5_FGP001 or GRMZM2G079777 or AC199911.5_FGP001 or GRMZM2G305757 or AC199911.5_FGP001 or GRMZM2G359735 or AC199911.5_FGP001 or vpp1 or AC199911.5_FGP001 or GRMZM2G066111 or AC199911.5_FGP001 or atpH or AC199911.5_FGP001 or GRMZM2G109418 or AC199911.5_FGP001 or GRMZM2G470035 or AC199911.5_FGP001 or GRMZM2G094497 or AC199911.5_FGP001 or sal1 or AC199911.5_FGP001 or GRMZM2G080423 or AC199911.5_FGP001 or GRMZM2G321725 or AC199911.5_FGP001 or GRMZM2G048375 or AC199911.5_FGP001 or GRMZM2G391833 or AC199911.5_FGP001 or GRMZM2G021331 or AC199911.5_FGP001 or GRMZM2G150367 or AC199911.5_FGP001 or GRMZM2G372709 or AC199911.5_FGP001 or AC194341.4_FGP002 or AC199911.5_FGP001 or GRMZM2G157758 or AC199911.5_FGP001 or GRMZM5G867882 or AC199911.5_FGP001 or GRMZM2G030167 or AC199911.5_FGP001 or GRMZM2G070807 or AC199911.5_FGP001 or GRMZM5G898887 or AC199911.5_FGP001 or GRMZM2G354621 or AC199911.5_FGP001 or GRMZM2G354615 or AC199911.5_FGP001 or GRMZM2G138220 or AC199911.5_FGP001 or GRMZM2G048907 or AC199911.5_FGP001 or GRMZM2G019999 or AC199911.5_FGP001 or GRMZM5G893252 or AC199911.5_FGP001 or atp6 or AC199911.5_FGP001 or GRMZM2G332102 or AC199911.5_FGP001 or GRMZM2G701024 or AC199911.5_FGP001 or GRMZM2G181151 or AC199911.5_FGP001 or GRMZM2G701207 or AC199911.5_FGP001 or GRMZM2G062854 or AC199911.5_FGP001 or GRMZM2G401040 or AC199911.5_FGP001 or GRMZM2G128877 or AC199911.5_FGP001 or GRMZM2G391831 or AC199911.5_FGP001 or GRMZM2G364172 or AC199911.5_FGP001 or GRMZM2G118558 or AC199911.5_FGP001 or GRMZM2G156068 or AC199911.5_FGP001 or GRMZM2G042380 or AC199911.5_FGP001 or GRMZM2G025171 or AC199911.5_FGP001 or GRMZM2G114052 or AC199911.5_FGP001 or GRMZM2G421857 or AC199911.5_FGP001 or GRMZM2G470307 or AC199911.5_FGP001 or GRMZM2G078839 or AC199911.5_FGP001 or GRMZM2G028774 or AC199911.5_FGP001 or GRMZM2G016068 or AC199911.5_FGP001 or GRMZM2G069229 or AC199911.5_FGP001 or GRMZM2G041275 or AC199911.5_FGP001 or GRMZM2G070360 or AC199911.5_FGP001 or GRMZM2G052088 or AC199911.5_FGP001 or GRMZM2G042078 or AC199911.5_FGP001 or GRMZM2G143234 or AC199911.5_FGP001 or GRMZM2G143128 or AC199911.5_FGP001 or GRMZM2G011980 or AC199911.5_FGP001 or GRMZM2G449987 or AC199911.5_FGP001 or GRMZM2G021635 or AC199911.5_FGP001 or GRMZM2G154344 or AC199911.5_FGP001 or GRMZM2G100872 or AC199911.5_FGP001 or GRMZM2G015844 or AC199911.5_FGP001 or GRMZM2G171628 or AC199911.5_FGP001 or GRMZM2G336839 or AC199911.5_FGP001 or GRMZM2G429727 or AC199911.5_FGP001 or GRMZM2G163233 or AC199911.5_FGP001 or GRMZM2G146292 or AC199911.5_FGP001 or GRMZM2G331417 or AC199911.5_FGP001 or GRMZM2G367206 or AC199911.5_FGP001 or GRMZM2G319022 or AC199911.5_FGP001 or GRMZM2G069458 or AC199911.5_FGP001 or GRMZM2G009638 or AC199911.5_FGP001 or GRMZM2G086869 or AC199911.5_FGP001 or GRMZM2G045550 or AC199911.5_FGP001 or GRMZM2G041456 or AC199911.5_FGP001 or GRMZM2G475897 or AC199911.5_FGP001 or ndhK or AC199911.5_FGP001 or GRMZM2G448389 or AC199911.5_FGP001 or GRMZM2G093855 or AC199911.5_FGP001 or GRMZM2G131575 or GRMZM2G398062 or GRMZM2G059117 or GRMZM2G398062 or GRMZM2G078468 or GRMZM2G398062 or GRMZM2G326945 or GRMZM2G398062 or GRMZM2G008232 or GRMZM2G398062 or GRMZM2G158131 or GRMZM2G398062 or GRMZM2G158766 or GRMZM2G398062 or GRMZM2G063271 or GRMZM2G398062 or GRMZM2G319074 or GRMZM2G398062 or atpI or GRMZM2G398062 or atpB or GRMZM2G398062 or atp4 or GRMZM2G398062 or GRMZM2G036685 or GRMZM2G398062 or GRMZM2G079777 or GRMZM2G398062 or GRMZM2G305757 or GRMZM2G398062 or GRMZM2G359735 or GRMZM2G398062 or vpp1 or GRMZM2G398062 or GRMZM2G066111 or GRMZM2G398062 or atpH or GRMZM2G398062 or GRMZM2G109418 or GRMZM2G398062 or GRMZM2G470035 or GRMZM2G398062 or GRMZM2G094497 or GRMZM2G398062 or sal1 or GRMZM2G398062 or GRMZM2G080423 or GRMZM2G398062 or GRMZM2G321725 or GRMZM2G398062 or GRMZM2G048375 or GRMZM2G398062 or GRMZM2G391833 or GRMZM2G398062 or GRMZM2G021331 or GRMZM2G398062 or GRMZM2G150367 or GRMZM2G398062 or GRMZM2G372709 or GRMZM2G398062 or AC194341.4_FGP002 or GRMZM2G398062 or GRMZM2G157758 or GRMZM2G398062 or GRMZM5G867882 or GRMZM2G398062 or GRMZM2G030167 or GRMZM2G398062 or GRMZM2G070807 or GRMZM2G398062 or GRMZM5G898887 or GRMZM2G398062 or GRMZM2G354621 or GRMZM2G398062 or GRMZM2G354615 or GRMZM2G398062 or GRMZM2G138220 or GRMZM2G398062 or GRMZM2G048907 or GRMZM2G398062 or GRMZM2G019999 or GRMZM2G398062 or GRMZM5G893252 or GRMZM2G398062 or atp6 or GRMZM2G398062 or GRMZM2G332102 or GRMZM2G398062 or GRMZM2G701024 or GRMZM2G398062 or GRMZM2G181151 or GRMZM2G398062 or GRMZM2G701207 or GRMZM2G398062 or GRMZM2G062854 or GRMZM2G398062 or GRMZM2G401040 or GRMZM2G398062 or GRMZM2G128877 or GRMZM2G398062 or GRMZM2G391831 or GRMZM2G398062 or GRMZM2G364172 or GRMZM2G398062 or GRMZM2G118558 or GRMZM2G398062 or GRMZM2G156068 or GRMZM2G398062 or GRMZM2G042380 or GRMZM2G398062 or GRMZM2G025171 or GRMZM2G398062 or GRMZM2G114052 or GRMZM2G398062 or GRMZM2G421857 or GRMZM2G398062 or GRMZM2G470307 or GRMZM2G398062 or GRMZM2G078839 or GRMZM2G398062 or GRMZM2G028774 or GRMZM2G398062 or GRMZM2G016068 or GRMZM2G398062 or GRMZM2G069229 or GRMZM2G398062 or GRMZM2G041275 or GRMZM2G398062 or GRMZM2G070360 or GRMZM2G398062 or GRMZM2G052088 or GRMZM2G398062 or GRMZM2G042078 or GRMZM2G398062 or GRMZM2G143234 or GRMZM2G398062 or GRMZM2G143128 or GRMZM2G398062 or GRMZM2G011980 or GRMZM2G398062 or GRMZM2G449987 or GRMZM2G398062 or GRMZM2G021635 or GRMZM2G398062 or GRMZM2G154344 or GRMZM2G398062 or GRMZM2G100872 or GRMZM2G398062 or GRMZM2G015844 or GRMZM2G398062 or GRMZM2G171628 or GRMZM2G398062 or GRMZM2G336839 or GRMZM2G398062 or GRMZM2G429727 or GRMZM2G398062 or GRMZM2G163233 or GRMZM2G398062 or GRMZM2G146292 or GRMZM2G398062 or GRMZM2G331417 or GRMZM2G398062 or GRMZM2G367206 or GRMZM2G398062 or GRMZM2G319022 or GRMZM2G398062 or GRMZM2G069458 or GRMZM2G398062 or GRMZM2G009638 or GRMZM2G398062 or GRMZM2G086869 or GRMZM2G398062 or GRMZM2G045550 or GRMZM2G398062 or GRMZM2G041456 or GRMZM2G398062 or GRMZM2G475897 or GRMZM2G398062 or ndhK or GRMZM2G398062 or GRMZM2G448389 or GRMZM2G398062 or GRMZM2G093855 or GRMZM2G398062 or GRMZM2G131575 or GRMZM2G059117 or GRMZM2G078468 or GRMZM2G059117 or GRMZM2G326945 or GRMZM2G059117 or GRMZM2G008232 or GRMZM2G059117 or GRMZM2G158131 or GRMZM2G059117 or GRMZM2G158766 or GRMZM2G059117 or GRMZM2G063271 or GRMZM2G059117 or GRMZM2G319074 or GRMZM2G059117 or atpI or GRMZM2G059117 or atpB or GRMZM2G059117 or atp4 or GRMZM2G059117 or GRMZM2G036685 or GRMZM2G059117 or GRMZM2G079777 or GRMZM2G059117 or GRMZM2G305757 or GRMZM2G059117 or GRMZM2G359735 or GRMZM2G059117 or vpp1 or GRMZM2G059117 or GRMZM2G066111 or GRMZM2G059117 or atpH or GRMZM2G059117 or GRMZM2G109418 or GRMZM2G059117 or GRMZM2G470035 or GRMZM2G059117 or GRMZM2G094497 or GRMZM2G059117 or sal1 or GRMZM2G059117 or GRMZM2G080423 or GRMZM2G059117 or GRMZM2G321725 or GRMZM2G059117 or GRMZM2G048375 or GRMZM2G059117 or GRMZM2G391833 or GRMZM2G059117 or GRMZM2G021331 or GRMZM2G059117 or GRMZM2G150367 or GRMZM2G059117 or GRMZM2G372709 or GRMZM2G059117 or AC194341.4_FGP002 or GRMZM2G059117 or GRMZM2G157758 or GRMZM2G059117 or GRMZM5G867882 or GRMZM2G059117 or GRMZM2G030167 or GRMZM2G059117 or GRMZM2G070807 or GRMZM2G059117 or GRMZM5G898887 or GRMZM2G059117 or GRMZM2G354621 or GRMZM2G059117 or GRMZM2G354615 or GRMZM2G059117 or GRMZM2G138220 or GRMZM2G059117 or GRMZM2G048907 or GRMZM2G059117 or GRMZM2G019999 or GRMZM2G059117 or GRMZM5G893252 or GRMZM2G059117 or atp6 or GRMZM2G059117 or GRMZM2G332102 or GRMZM2G059117 or GRMZM2G701024 or GRMZM2G059117 or GRMZM2G181151 or GRMZM2G059117 or GRMZM2G701207 or GRMZM2G059117 or GRMZM2G062854 or GRMZM2G059117 or GRMZM2G401040 or GRMZM2G059117 or GRMZM2G128877 or GRMZM2G059117 or GRMZM2G391831 or GRMZM2G059117 or GRMZM2G364172 or GRMZM2G059117 or GRMZM2G118558 or GRMZM2G059117 or GRMZM2G156068 or GRMZM2G059117 or GRMZM2G042380 or GRMZM2G059117 or GRMZM2G025171 or GRMZM2G059117 or GRMZM2G114052 or GRMZM2G059117 or GRMZM2G421857 or GRMZM2G059117 or GRMZM2G470307 or GRMZM2G059117 or GRMZM2G078839 or GRMZM2G059117 or GRMZM2G028774 or GRMZM2G059117 or GRMZM2G016068 or GRMZM2G059117 or GRMZM2G069229 or GRMZM2G059117 or GRMZM2G041275 or GRMZM2G059117 or GRMZM2G070360 or GRMZM2G059117 or GRMZM2G052088 or GRMZM2G059117 or GRMZM2G042078 or GRMZM2G059117 or GRMZM2G143234 or GRMZM2G059117 or GRMZM2G143128 or GRMZM2G059117 or GRMZM2G011980 or GRMZM2G059117 or GRMZM2G449987 or GRMZM2G059117 or GRMZM2G021635 or GRMZM2G059117 or GRMZM2G154344 or GRMZM2G059117 or GRMZM2G100872 or GRMZM2G059117 or GRMZM2G015844 or GRMZM2G059117 or GRMZM2G171628 or GRMZM2G059117 or GRMZM2G336839 or GRMZM2G059117 or GRMZM2G429727 or GRMZM2G059117 or GRMZM2G163233 or GRMZM2G059117 or GRMZM2G146292 or GRMZM2G059117 or GRMZM2G331417 or GRMZM2G059117 or GRMZM2G367206 or GRMZM2G059117 or GRMZM2G319022 or GRMZM2G059117 or GRMZM2G069458 or GRMZM2G059117 or GRMZM2G009638 or GRMZM2G059117 or GRMZM2G086869 or GRMZM2G059117 or GRMZM2G045550 or GRMZM2G059117 or GRMZM2G041456 or GRMZM2G059117 or GRMZM2G475897 or GRMZM2G059117 or ndhK or GRMZM2G059117 or GRMZM2G448389 or GRMZM2G059117 or GRMZM2G093855 or GRMZM2G059117 or GRMZM2G131575 or GRMZM2G078468 or GRMZM2G326945 or GRMZM2G078468 or GRMZM2G008232 or GRMZM2G078468 or GRMZM2G158131 or GRMZM2G078468 or GRMZM2G158766 or GRMZM2G078468 or GRMZM2G063271 or GRMZM2G078468 or GRMZM2G319074 or GRMZM2G078468 or atpI or GRMZM2G078468 or atpB or GRMZM2G078468 or atp4 or GRMZM2G078468 or GRMZM2G036685 or GRMZM2G078468 or GRMZM2G079777 or GRMZM2G078468 or GRMZM2G305757 or GRMZM2G078468 or GRMZM2G359735 or GRMZM2G078468 or vpp1 or GRMZM2G078468 or GRMZM2G066111 or GRMZM2G078468 or atpH or GRMZM2G078468 or GRMZM2G109418 or GRMZM2G078468 or GRMZM2G470035 or GRMZM2G078468 or GRMZM2G094497 or GRMZM2G078468 or sal1 or GRMZM2G078468 or GRMZM2G080423 or GRMZM2G078468 or GRMZM2G321725 or GRMZM2G078468 or GRMZM2G048375 or GRMZM2G078468 or GRMZM2G391833 or GRMZM2G078468 or GRMZM2G021331 or GRMZM2G078468 or GRMZM2G150367 or GRMZM2G078468 or GRMZM2G372709 or GRMZM2G078468 or AC194341.4_FGP002 or GRMZM2G078468 or GRMZM2G157758 or GRMZM2G078468 or GRMZM5G867882 or GRMZM2G078468 or GRMZM2G030167 or GRMZM2G078468 or GRMZM2G070807 or GRMZM2G078468 or GRMZM5G898887 or GRMZM2G078468 or GRMZM2G354621 or GRMZM2G078468 or GRMZM2G354615 or GRMZM2G078468 or GRMZM2G138220 or GRMZM2G078468 or GRMZM2G048907 or GRMZM2G078468 or GRMZM2G019999 or GRMZM2G078468 or GRMZM5G893252 or GRMZM2G078468 or atp6 or GRMZM2G078468 or GRMZM2G332102 or GRMZM2G078468 or GRMZM2G701024 or GRMZM2G078468 or GRMZM2G181151 or GRMZM2G078468 or GRMZM2G701207 or GRMZM2G078468 or GRMZM2G062854 or GRMZM2G078468 or GRMZM2G401040 or GRMZM2G078468 or GRMZM2G128877 or GRMZM2G078468 or GRMZM2G391831 or GRMZM2G078468 or GRMZM2G364172 or GRMZM2G078468 or GRMZM2G118558 or GRMZM2G078468 or GRMZM2G156068 or GRMZM2G078468 or GRMZM2G042380 or GRMZM2G078468 or GRMZM2G025171 or GRMZM2G078468 or GRMZM2G114052 or GRMZM2G078468 or GRMZM2G421857 or GRMZM2G078468 or GRMZM2G470307 or GRMZM2G078468 or GRMZM2G078839 or GRMZM2G078468 or GRMZM2G028774 or GRMZM2G078468 or GRMZM2G016068 or GRMZM2G078468 or GRMZM2G069229 or GRMZM2G078468 or GRMZM2G041275 or GRMZM2G078468 or GRMZM2G070360 or GRMZM2G078468 or GRMZM2G052088 or GRMZM2G078468
(continued) or GRMZM2G042078 or GRMZM2G078468 or GRMZM2G143234 or GRMZM2G078468 or GRMZM2G143128 or GRMZM2G078468 or GRMZM2G011980 or GRMZM2G078468 or GRMZM2G449987 or GRMZM2G078468 or GRMZM2G021635 or GRMZM2G078468 or GRMZM2G154344 or GRMZM2G078468 or GRMZM2G100872 or GRMZM2G078468 or GRMZM2G015844 or GRMZM2G078468 or GRMZM2G171628 or GRMZM2G078468 or GRMZM2G336839 or GRMZM2G078468 or GRMZM2G429727 or GRMZM2G078468 or GRMZM2G163233 or GRMZM2G078468 or GRMZM2G146292 or GRMZM2G078468 or GRMZM2G331417 or GRMZM2G078468 or GRMZM2G367206 or GRMZM2G078468 or GRMZM2G319022 or GRMZM2G078468 or GRMZM2G069458 or GRMZM2G078468 or GRMZM2G009638 or GRMZM2G078468 or GRMZM2G086869 or GRMZM2G078468 or GRMZM2G045550 or GRMZM2G078468 or GRMZM2G041456 or GRMZM2G078468 or GRMZM2G475897 or GRMZM2G078468 or ndhK or GRMZM2G078468 or GRMZM2G448389 or GRMZM2G078468 or GRMZM2G093855 or GRMZM2G078468 or GRMZM2G131575 or GRMZM2G326945 or GRMZM2G008232 or GRMZM2G326945 or GRMZM2G158131 or GRMZM2G326945 or GRMZM2G158766 or GRMZM2G326945 or GRMZM2G063271 or GRMZM2G326945 or GRMZM2G319074 or GRMZM2G326945 or atpI or GRMZM2G326945 | -
R00089[c]: ATP diphosphate-lyase (cyclizing  3',5'-cyclic-AMP-forming) | ATP → 3',5'-Cyclic AMP + Diphosphate | cytosol | - | GRMZM2G096596 or GRMZM5G893343 or GRMZM2G096596 or GRMZM2G147430 or GRMZM2G096596 or GRMZM2G143804 or GRMZM5G893343 or GRMZM2G147430 or GRMZM5G893343 or GRMZM2G143804 or GRMZM2G147430 or GRMZM2G143804 | -
R00191[c]_FWD: adenosine 3',5'-phosphate 5'-nucleotidohydrolase (fwd) | H2O + 3',5'-Cyclic AMP → AMP | cytosol | - | GRMZM2G404056 or GRMZM5G802566 or GRMZM2G404056 or GRMZM2G472187 or GRMZM2G404056 or GRMZM2G147727 or GRMZM5G802566 or GRMZM2G472187 or GRMZM5G802566 or GRMZM2G147727 or GRMZM2G472187 or GRMZM2G147727 | -
R00089[m]: ATP diphosphate-lyase (cyclizing  3',5'-cyclic-AMP-forming) | ATP → 3',5'-Cyclic AMP + Diphosphate | mitochondrion | - | GRMZM2G096596 or GRMZM5G893343 or GRMZM2G096596 or GRMZM2G147430 or GRMZM2G096596 or GRMZM2G143804 or GRMZM5G893343 or GRMZM2G147430 or GRMZM5G893343 or GRMZM2G143804 or GRMZM2G147430 or GRMZM2G143804 | -
R00191[m]_FWD: adenosine 3',5'-phosphate 5'-nucleotidohydrolase (fwd) | H2O + 3',5'-Cyclic AMP → AMP | mitochondrion | - | GRMZM2G404056 or GRMZM5G802566 or GRMZM2G404056 or GRMZM2G472187 or GRMZM2G404056 or GRMZM2G147727 or GRMZM5G802566 or GRMZM2G472187 or GRMZM5G802566 or GRMZM2G147727 or GRMZM2G472187 or GRMZM2G147727 | -
R00089[x]: ATP diphosphate-lyase (cyclizing  3',5'-cyclic-AMP-forming) | ATP → 3',5'-Cyclic AMP + Diphosphate | compartment x | - | GRMZM2G096596 or GRMZM5G893343 or GRMZM2G096596 or GRMZM2G147430 or GRMZM2G096596 or GRMZM2G143804 or GRMZM5G893343 or GRMZM2G147430 or GRMZM5G893343 or GRMZM2G143804 or GRMZM2G147430 or GRMZM2G143804 | -
R00191[x]_FWD: adenosine 3',5'-phosphate 5'-nucleotidohydrolase (fwd) | H2O + 3',5'-Cyclic AMP → AMP | compartment x | - | GRMZM2G404056 or GRMZM5G802566 or GRMZM2G404056 or GRMZM2G472187 or GRMZM2G404056 or GRMZM2G147727 or GRMZM5G802566 or GRMZM2G472187 or GRMZM5G802566 or GRMZM2G147727 or GRMZM2G472187 or GRMZM2G147727 | -
R00089[d]: ATP diphosphate-lyase (cyclizing  3',5'-cyclic-AMP-forming) | ATP → 3',5'-Cyclic AMP + Diphosphate | d | - | GRMZM2G096596 or GRMZM5G893343 or GRMZM2G096596 or GRMZM2G147430 or GRMZM2G096596 or GRMZM2G143804 or GRMZM5G893343 or GRMZM2G147430 or GRMZM5G893343 or GRMZM2G143804 or GRMZM2G147430 or GRMZM2G143804 | -
R00191[d]_FWD: adenosine 3',5'-phosphate 5'-nucleotidohydrolase (fwd) | H2O + 3',5'-Cyclic AMP → AMP | d | - | GRMZM2G404056 or GRMZM5G802566 or GRMZM2G404056 or GRMZM2G472187 or GRMZM2G404056 or GRMZM2G147727 or GRMZM5G802566 or GRMZM2G472187 or GRMZM5G802566 or GRMZM2G147727 or GRMZM2G472187 or GRMZM2G147727 | -
R00122[c]: ADP phosphohydrolase | H2O + ADP → Orthophosphate + AMP | cytosol | - | GRMZM2G124209 | -
R00122[m]: ADP phosphohydrolase | H2O + ADP → Orthophosphate + AMP | mitochondrion | - | GRMZM2G124209 | -
R00122[p]: ADP phosphohydrolase | H2O + ADP → Orthophosphate + AMP | compartment p | - | GRMZM2G124209 | -
R00122[r]: ADP phosphohydrolase | ADP + H2O → AMP + Orthophosphate | endoplasmic reticulum | - | GRMZM2G124209 | -
R00122[x]: ADP phosphohydrolase | H2O + ADP → AMP + Orthophosphate | compartment x | - | GRMZM2G124209 | -
R00122[d]: ADP phosphohydrolase | H2O + ADP → Orthophosphate + AMP | d | - | GRMZM2G124209 | -
R00122[n]: ADP phosphohydrolase | H2O + ADP → AMP + Orthophosphate | nucleus | - | GRMZM2G124209 | -
R00122[q]: ADP phosphohydrolase | H2O + ADP → Orthophosphate + AMP | q | - | GRMZM2G124209 | -
R00122[s]: ADP phosphohydrolase | H2O + ADP → AMP + Orthophosphate | compartment s | - | GRMZM2G124209 | -
R00127[p]: ATP AMP phosphotransferase | ATP + AMP → 2 ADP | compartment p | - | GRMZM2G030628 or GRMZM2G086882 | -
R00127[n]: ATP AMP phosphotransferase | ATP + AMP → 2 ADP | nucleus | - | GRMZM2G030628 or GRMZM2G086882 | -
R00127[q]: ATP AMP phosphotransferase | ATP + AMP → 2 ADP | q | - | GRMZM2G030628 or GRMZM2G086882 | -
R00131[c]: Urea amidohydrolase | Urea + H2O → 2 Ammonia + CO2 | cytosol | - | GRMZM2G461569 | -
R00131[d]: Urea amidohydrolase | Urea + H2O → 2 Ammonia + CO2 | d | - | GRMZM2G461569 | -
R00131[q]: Urea amidohydrolase | H2O + Urea → CO2 + 2 Ammonia | q | - | GRMZM2G461569 | -
R00181[c]: AMP aminohydrolase | H2O + AMP → IMP + Ammonia | cytosol | - | GRMZM2G134396 | -
R01126[c]: Inosine 5'-monophosphate phosphohydrolase | H2O + IMP → Inosine + Orthophosphate | cytosol | - | GRMZM2G102404 or GRMZM2G037379 | -
R01132[c]_FWD: IMP diphosphate phospho-D-ribosyltransferase (fwd) | Diphosphate + IMP → 5-Phospho-Alpha-D-Ribose 1-Diphosphate + Hypoxanthine | cytosol | - | GRMZM2G089021 | -
R01229[c]: GMP diphosphate 5-phospho-alpha-D-ribosyltransferase | Guanine + 5-Phospho-Alpha-D-Ribose 1-Diphosphate → Diphosphate + GMP | cytosol | - | GRMZM2G089021 | -
R01227[c]: Guanosine 5'-monophosphate phosphohydrolase | H2O + GMP → Guanosine + Orthophosphate | cytosol | - | GRMZM2G102404 or GRMZM2G037379 | -
R01677[c]: Guanosine ribohydrolase | H2O + Guanosine → D-Ribose + Guanine | cytosol | - | GRMZM2G104999 | -
R01676[c]: Guanine aminohydrolase | H2O + Guanine → Xanthine + Ammonia | cytosol | - | - | -
R02103[c]: xanthine NAD+ oxidoreductase | H2O + NAD + Xanthine → Urate + H+ + NADH | cytosol | - | GRMZM2G050984 | -
R02297[c]_REV: Xanthosine orthophosphate ribosyltransferase (rev) | Alpha-D-Ribose 1-Phosphate + Xanthine → Orthophosphate + Xanthosine | cytosol | - | GRMZM2G085042 | -
R02297[c]_FWD: Xanthosine orthophosphate ribosyltransferase (fwd) | Orthophosphate + Xanthosine → Alpha-D-Ribose 1-Phosphate + Xanthine | cytosol | - | GRMZM2G085042 | -
R01561[c]_REV: Adenosine phosphate alpha-D-ribosyltransferase (rev) | Alpha-D-Ribose 1-Phosphate + Adenine → Orthophosphate + Adenosine | cytosol | - | - | -
R01561[c]_FWD: Adenosine phosphate alpha-D-ribosyltransferase (fwd) | Orthophosphate + Adenosine → Alpha-D-Ribose 1-Phosphate + Adenine | cytosol | - | - | -
R00332[c]_FWD: ATP GMP phosphotransferase (fwd) | GMP + ATP → ADP + GDP | cytosol | - | GRMZM2G084463 | -
R01132[c]_REV: IMP diphosphate phospho-D-ribosyltransferase (rev) | 5-Phospho-Alpha-D-Ribose 1-Diphosphate + Hypoxanthine → Diphosphate + IMP | cytosol | - | GRMZM2G089021 | -
R04378[c]_REV: 1-(5'-Phosphoribosyl)-5-amino-4-imidazolecarboxamide pyrophosphate phosphoribosyltransferase (rev) | 5-Amino-4-Imidazolecarboxyamide + 5-Phospho-Alpha-D-Ribose 1-Diphosphate → 1-(5'-Phosphoribosyl)-5-Amino-4-Imidazolecarboxamide + Diphosphate | cytosol | - | GRMZM2G131907 or GRMZM2G179810 or GRMZM2G131907 or GRMZM2G170101 or GRMZM2G131907 or GRMZM2G089021 or GRMZM2G179810 or GRMZM2G170101 or GRMZM2G179810 or GRMZM2G089021 or GRMZM2G170101 or GRMZM2G089021 | -